Reactions with no subsystem in Lacticaseibacillus rhamnosus (part 1 of 3)
Subsystem of Lactobacillus rhamnosus strain 526_LRHA (Tjmoutinho/Lactobacillus), a genome-scale metabolic model of Lacticaseibacillus rhamnosus. It holds 299 reactions and 224 genes.

1. N-Acyl-L-aspartate amidohydrolase (rxn00390_c), EC 3.5.1.15
   H2O + N-Acyl-L-aspartate <-> L-Aspartate + Carboxylic acid  (cytosol)
   Genes: 47715__SBML_DOThSBML_DOT__peg_._2709

2. aminopeptidase (rxn12637_c), EC 3.4.13.18
   H2O + gly-asp-L <-> Glycine + L-Aspartate  (cytosol)
   Genes: 47715__SBML_DOThSBML_DOT__peg_._1341 or (47715__SBML_DOThSBML_DOT__peg_._1244 or 47715__SBML_DOThSBML_DOT__peg_._2243)

3. Gly-Phe aminopeptidase (rxn12846_c), EC 3.4.11.2
   H2O + Gly-Phe <-> Glycine + L-Phenylalanine  (cytosol)
   Genes: 47715__SBML_DOThSBML_DOT__peg_._1341 or (47715__SBML_DOThSBML_DOT__peg_._1244 or 47715__SBML_DOThSBML_DOT__peg_._2243)

4. aminopeptidase (rxn12641_c), EC 3.4.13.18
   H2O + L-alanylglycine <-> Glycine + L-Alanine  (cytosol)
   Genes: 47715__SBML_DOThSBML_DOT__peg_._1341 or (47715__SBML_DOThSBML_DOT__peg_._1244 or 47715__SBML_DOThSBML_DOT__peg_._2243)

5. Gly-Try aminopeptidase (rxn12847_c), EC 3.4.11.2
   H2O + Gly-Tyr <-> Glycine + L-Tyrosine  (cytosol)
   Genes: 47715__SBML_DOThSBML_DOT__peg_._1341 or (47715__SBML_DOThSBML_DOT__peg_._1244 or 47715__SBML_DOThSBML_DOT__peg_._2243)

6. aminopeptidase (rxn12646_c), EC 3.4.13.18
   H2O + Gly-Gln <-> Glycine + L-Glutamine  (cytosol)
   Genes: 47715__SBML_DOThSBML_DOT__peg_._1341 or (47715__SBML_DOThSBML_DOT__peg_._1244 or 47715__SBML_DOThSBML_DOT__peg_._2243)

7. Gly-Cys aminopeptidase (rxn12844_c), EC 3.4.11.2
   H2O + Gly-Cys <-> Glycine + L-Cysteine  (cytosol)
   Genes: 47715__SBML_DOThSBML_DOT__peg_._1341 or (47715__SBML_DOThSBML_DOT__peg_._1244 or 47715__SBML_DOThSBML_DOT__peg_._2243)

8. methionyl aminopeptidase (rxn12634_c)
   H2O + gly-glu-L <-> L-Glutamate + Glycine  (cytosol)
   Genes: 47715__SBML_DOThSBML_DOT__peg_._1341 or (47715__SBML_DOThSBML_DOT__peg_._1244 or 47715__SBML_DOThSBML_DOT__peg_._2243)

9. 10-Formyltetrahydrofolate:L-glutamate ligase (ADP-forming) (rxn01210_c), EC 6.3.2.12, 6.3.2.17
   ATP + L-Glutamate + 10-Formyltetrahydrofolate -> ADP + Phosphate + H+ + 10-Formyl-THF-L-glutamate  (cytosol)
   Genes: 47715__SBML_DOThSBML_DOT__peg_._2457 and 47715__SBML_DOThSBML_DOT__peg_._2457

10. methionyl aminopeptidase (rxn12640_c)
   H2O + ala-L-glu-L <-> L-Glutamate + L-Alanine  (cytosol)
   Genes: 47715__SBML_DOThSBML_DOT__peg_._1341 or (47715__SBML_DOThSBML_DOT__peg_._1244 or 47715__SBML_DOThSBML_DOT__peg_._2243)

11. 4-Hydroxy-L-glutamate:2-oxoglutarate aminotransferase (rxn02339_c), EC 2.6.1.23
   2-Oxoglutarate + 4-Hydroxy-L-glutamate <-> L-Glutamate + 4-Hydroxy-2-oxoglutarate  (cytosol)
   Genes: 47715__SBML_DOThSBML_DOT__peg_._1243 or 47715__SBML_DOThSBML_DOT__peg_._2930

12. ATP:L-glutamate 1-phosphotransferase (rxn00181_c), EC 2.7.2.13
   ATP + L-Glutamate + H+ <-> ADP + L-Glutamyl 1-phosphate  (cytosol)
   Genes: 47715__SBML_DOThSBML_DOT__peg_._2994

13. GramPositiveBiomass auto biomass (bio1)
   41.2914 ATP + 0.00793966 NAD + 0.00793966 NADP + 0.00793966 CoA + 0.00793966 FAD + 0.00793966 Pyridoxal phosphate + 0.00793966 S-Adenosyl-L-methionine + 0.261005 L-Glutamate + 0.00793966 Heme + 0.00793966 Mn2+ + 0.409331 Glycine + 0.00793966 Zn2+ + 0.267561 L-Alanine + 0.0424026 GTP + 0.323695 L-Lysine + 0.148326 L-Aspartate + 0.00793966 GSH + 0.00793966 Sulfate + 0.193398 L-Arginine + 0.0261242 CTP + 0.261005 L-Glutamine + 0.216753 L-Serine + 0.00793966 TPP + 0.00793966 Cu2+ + 0.113498 L-Methionine + 0.0282247 UTP + 0.00793966 Ca2+ + 0.0544956 L-Tryptophan + 0.176189 L-Phenylalanine + 41.257 H+ + 0.11104 L-Tyrosine + 0.056954 L-Cysteine + 0.00793966 Tetrahydrofolate + 0.00793966 Cl- + 0.34746 L-Leucine + 0.0143455 dATP + 0.00793966 Putrescine + 0.0819482 L-Histidine + 0.161028 L-Proline + 0.148326 L-Asparagine + 0.00793966 Co2+ + 0.307716 L-Valine + 0.186842 L-Threonine + 0.00793966 Calomide + 0.00793966 10-Formyltetrahydrofolate + 0.00793966 K+ + 0.00793966 Riboflavin + 0.0125288 dGTP + 0.00793966 Mg + 0.00793966 Spermidine + 0.270429 L-Isoleucine + 0.00793966 5-Methyltetrahydrofolate + 0.0125288 dCTP + 0.0143455 TTP + 0.00793966 Siroheme + 0.00180606 Bactoprenyl diphosphate + 0.00793966 Fe2+ + 0.00793966 fe3 + 0.00180606 tcam + 0.00793966 ACP + 0.00793966 2-Demethylmenaquinone 8 + 0.00793966 Menaquinone 8 + 0.00858713 phosphatidylethanolamine dioctadecanoyl + 0.00858713 Phosphatidylglycerol dioctadecanoyl + 0.00793966 Ubiquinone-8 + 0.00180606 Peptidoglycan polymer (n subunits) + 0.00180606 glycerol teichoic acid (n=45), linked, unsubstituted + 0.00180606 glycerol teichoic acid (n=45), linked, D-ala substituted + 0.00180606 glycerol teichoic acid (n=45), linked, glucose substituted + 0.00858713 Diisoheptadecanoylphosphatidylethanolamine + 0.00858713 Dianteisoheptadecanoylphosphatidylethanolamine + 0.00858713 Diisoheptadecanoylphosphatidylglycerol + 0.00858713 Dianteisoheptadecanoylphosphatidylglycerol + 0.00180606 Stearoyllipoteichoic acid (n=24), linked, unsubstituted + 0.00180606 Isoheptadecanoyllipoteichoic acid (n=24), linked, unsubstituted + 0.00180606 Anteisoheptadecanoyllipoteichoic acid (n=24), linked, unsubstituted + 0.00180606 Stearoyllipoteichoic acid (n=24), linked, glucose substituted + 0.00180606 Isoheptadecanoyllipoteichoic acid (n=24), linked, glucose substituted + 0.00180606 Anteisoheptadecanoyllipoteichoic acid (n=24), linked, glucose substituted + 0.00180606 Stearoyllipoteichoic acid (n=24), linked, N-acetyl-D-glucosamine + 0.00180606 Isoheptadecanoyllipoteichoic acid (n=24), linked, N-acetyl-D-glucosamine + 0.00180606 Anteisoheptadecanoyllipoteichoic acid (n=24), linked, N-acetyl-D-glucosamine + 0.00180606 Stearoyllipoteichoic acid (n=24), linked, D-alanine substituted + 0.00180606 Isoheptadecanoyllipoteichoic acid (n=24), linked, D-alanine substituted + 0.00180606 Anteisoheptadecanoyllipoteichoic acid (n=24), linked, D-alanine substituted + 0.00858713 Stearoylcardiolipin (B. subtilis) + 0.00858713 Isoheptadecanoylcardiolipin (B. subtilis) + 0.00858713 Anteisoheptadecanoylcardiolipin (B. subtilis) + Protein biosynthesis + DNA replication + RNA transcription -> 45.354 H2O + 41.257 ADP + 41.2491 Phosphate + 0.184895 PPi + 0.00793966 Dimethylbenzimidazole + 0.00793966 Cobinamide + Biomass + 0.00793966 apo-ACP + 0.00722423 Peptidoglycan polymer (n-1 subunits)  (cytosol)

14. Peptidoglycan subunit synthesis (rxn10199_c)
   Undecaprenyl-diphospho-N-acetylmuramoyl--N-acetylglucosamine-L-ala-D-glu-meso-2-6-diaminopimeloyl-D-ala-D-ala + Peptidoglycan polymer (n-1 subunits) <-> Bactoprenyl diphosphate + Peptidoglycan polymer (n subunits)  (cytosol)
   Genes: 47715__SBML_DOThSBML_DOT__peg_._2149 or 47715__SBML_DOThSBML_DOT__peg_._2935 or 47715__SBML_DOThSBML_DOT__peg_._3175

15. Teichoic acid (glucose substituted) export (rxn10195_c), EC 3.6.3.40
   Prenol-45n teichoic acid-glucose substituted + Peptidoglycan polymer (n-1 subunits) -> H+ + Undecaprenylphosphate + glycerol teichoic acid (n=45), linked, glucose substituted  (cytosol)

16. Teichoic acid (D-alanine substituted) export (rxn10196_c), EC 3.6.3.40
   Prenol-45n teichoic acid-alanine substituted + Peptidoglycan polymer (n-1 subunits) -> H+ + Undecaprenylphosphate + glycerol teichoic acid (n=45), linked, D-ala substituted  (cytosol)

17. Teichoic acid (unsubstituted) export (rxn10194_c), EC 3.6.3.40
   Prenol-45n teichoic acid + Peptidoglycan polymer (n-1 subunits) -> H+ + Undecaprenylphosphate + glycerol teichoic acid (n=45), linked, unsubstituted  (cytosol)

18. methionyl aminopeptidase (rxn12644_c)
   H2O + ala-L-Thr-L <-> L-Alanine + L-Threonine  (cytosol)
   Genes: 47715__SBML_DOThSBML_DOT__peg_._1341 or (47715__SBML_DOThSBML_DOT__peg_._1244 or 47715__SBML_DOThSBML_DOT__peg_._2243)

19. aminopeptidase (rxn12639_c), EC 3.4.13.18
   H2O + Ala-Gln <-> L-Alanine + L-Glutamine  (cytosol)
   Genes: 47715__SBML_DOThSBML_DOT__peg_._1341 or (47715__SBML_DOThSBML_DOT__peg_._1244 or 47715__SBML_DOThSBML_DOT__peg_._2243)

20. aminopeptidase (rxn12633_c), EC 3.4.13.18
   H2O + ala-L-asp-L <-> L-Alanine + L-Aspartate  (cytosol)
   Genes: 47715__SBML_DOThSBML_DOT__peg_._1341 or (47715__SBML_DOThSBML_DOT__peg_._1244 or 47715__SBML_DOThSBML_DOT__peg_._2243)

21. aminopeptidase (rxn12642_c), EC 3.4.13.18
   H2O + Ala-His <-> L-Alanine + L-Histidine  (cytosol)
   Genes: 47715__SBML_DOThSBML_DOT__peg_._1341 or (47715__SBML_DOThSBML_DOT__peg_._1244 or 47715__SBML_DOThSBML_DOT__peg_._2243)

22. methionyl aminopeptidase (rxn12636_c)
   H2O + H+ + met-L-ala-L <-> L-Alanine + L-Methionine  (cytosol)
   Genes: 47715__SBML_DOThSBML_DOT__peg_._1341 or (47715__SBML_DOThSBML_DOT__peg_._1244 or 47715__SBML_DOThSBML_DOT__peg_._2243)

23. aminopeptidase (rxn12635_c), EC 3.4.13.18
   H2O + Gly-Met <-> Glycine + L-Methionine  (cytosol)
   Genes: 47715__SBML_DOThSBML_DOT__peg_._1341 or (47715__SBML_DOThSBML_DOT__peg_._1244 or 47715__SBML_DOThSBML_DOT__peg_._2243)

24. Gly-Leu aminopeptidase (rxn12845_c), EC 3.4.11.2
   H2O + Gly-Leu <-> Glycine + L-Leucine  (cytosol)
   Genes: 47715__SBML_DOThSBML_DOT__peg_._1341 or (47715__SBML_DOThSBML_DOT__peg_._1244 or 47715__SBML_DOThSBML_DOT__peg_._2243)

25. Glycodeoxycholate amidohydrolase (rxn03094_c), EC 3.5.1.24
   H2O + Glycodeoxycholate <-> Glycine + Deoxycholate  (cytosol)
   Genes: 47715__SBML_DOThSBML_DOT__peg_._1071

26. methionyl aminopeptidase (rxn12645_c)
   H2O + gly-asn-L <-> Glycine + L-Asparagine  (cytosol)
   Genes: 47715__SBML_DOThSBML_DOT__peg_._1341 or (47715__SBML_DOThSBML_DOT__peg_._1244 or 47715__SBML_DOThSBML_DOT__peg_._2243)

27. Taurodeoxycholate amidohydrolase (rxn03095_c), EC 3.5.1.24
   H2O + Taurodeoxycholate <-> Taurine + Deoxycholate  (cytosol)
   Genes: 47715__SBML_DOThSBML_DOT__peg_._1071

28. N(alpha)-Benzyloxycarbonyl-L-leucine urethanehydrolase (rxn01854_c), EC 3.5.1.64
   H2O + H+ + N(alpha)-Benzyloxycarbonyl-L-leucine <-> CO2 + L-Leucine + Phenylcarbinol  (cytosol)
   Genes: 47715__SBML_DOThSBML_DOT__peg_._798

29. L-Histidinol:NAD+ oxidoreductase (rxn00859_c), EC 1.1.1.23
   H2O + 2 NAD + L-Histidinol <-> 2 NADH + 3 H+ + L-Histidine  (cytosol)
   Genes: 47715__SBML_DOThSBML_DOT__peg_._3182

30. thiazole phosphate synthesis (rxn09310_c)
   ATP + L-Tyrosine + L-Cysteine + 1-deoxy-D-xylulose5-phosphate -> H2O + CO2 + PPi + AMP + L-Alanine + 2 H+ + 4-Methyl-5--2-phosphoethyl-thiazole + 4-Hydroxy-benzylalcohol  (cytosol)
   Genes: 47715__SBML_DOThSBML_DOT__peg_._2419

31. O-Acylcarnitine acylhydrolase (rxn06062_c), EC 3.1.1.28
   H2O + O-Acylcarnitine <-> Carboxylic acid + H+ + Carnitine  (cytosol)
   Genes: 47715__SBML_DOThSBML_DOT__peg_._3064

32. Acyl-CoA hydrolase (rxn05824_c), EC 3.1.2.18, 3.1.2.19, 3.1.2.20
   H2O + Acyl-CoA <-> CoA + Carboxylic acid + 2 H+  (cytosol)
   Genes: 47715__SBML_DOThSBML_DOT__peg_._2764

33. palmitoyl-lipoteichoic acid synthesis (n=24), linked, glucose substituted (rxn10298_c), EC 2.4.1.52
   24 UDP-glucose + Palmitoyllipoteichoic acid (n=24), linked, unsubstituted <-> 24 UDP + Palmitoyllipoteichoic acid (n=24), linked, glucose substituted  (cytosol)
   Genes: 47715__SBML_DOThSBML_DOT__peg_._1240 or 47715__SBML_DOThSBML_DOT__peg_._1241 or 47715__SBML_DOThSBML_DOT__peg_._2863 or 47715__SBML_DOThSBML_DOT__peg_._2864 or 47715__SBML_DOThSBML_DOT__peg_._451 or 47715__SBML_DOThSBML_DOT__peg_._452

34. FACOAL160(ISO) (rxn05250_c), EC 6.2.1.3
   ATP + CoA + fa6 -> PPi + AMP + fa6coa  (cytosol)
   Genes: 47715__SBML_DOThSBML_DOT__peg_._1171

35. 14-methyl-pentadecanoyl-ACP:[acyl-carrier-protein] transferase (rxn05456_c), EC 2.3.1.0
   CoA + 2 H+ + 14-methyl-pentadecanoyl-ACP <-> fa6coa + ACP  (cytosol)
   Genes: 47715__SBML_DOThSBML_DOT__peg_._156

36. [Acyl-carrier-protein] acetyltransferase (rxn05457_c)
   CoA + Myristoyl-ACP <-> Myristoyl-CoA + ACP  (cytosol)
   Genes: 47715__SBML_DOThSBML_DOT__peg_._156

37. stearyl-ACP:[acyl-carrier-protein] transferase (rxn05459_c), EC 2.3.1.3
   CoA + H+ + Octodecanoyl-ACP <-> strcoa + ACP  (cytosol)
   Genes: 47715__SBML_DOThSBML_DOT__peg_._156

38. 13-methyl-tetra-decanoyl-ACP:[acyl-carrier-protein] transferase (rxn05453_c), EC 2.3.1.0
   CoA + 2 H+ + 13-methyl-tetra-decanoyl-ACP <-> fa3coa + ACP  (cytosol)
   Genes: 47715__SBML_DOThSBML_DOT__peg_._156

39. 2-methylbutanoyl-CoA:[acyl-carrier-protein] transferase (rxn05358_c), EC 2.3.1.0
   2-Methylbutyryl-CoA + ACP <-> CoA + H+ + 2-methylbutyryl-ACP  (cytosol)
   Genes: 47715__SBML_DOThSBML_DOT__peg_._156

40. 4-methyl-3-oxo-hexanoyl-ACP:malonyl-[acyl-carrier-protein] C-acyltransferase (decarboxylating) (rxn05359_c), EC 2.3.1.0
   Malonyl-acyl-carrierprotein- + 2-methylbutyryl-ACP -> CO2 + ACP + 4-methyl-3-oxo-hexanoyl-ACP  (cytosol)
   Genes: 47715__SBML_DOThSBML_DOT__peg_._153 and 47715__SBML_DOThSBML_DOT__peg_._158

41. 2-methylpropionyl-CoA:[acyl-carrier-protein] transferase (rxn05408_c), EC 2.3.1.0
   Isobutyryl-CoA + ACP <-> CoA + H+ + isobutyryl-ACP  (cytosol)
   Genes: 47715__SBML_DOThSBML_DOT__peg_._156

42. 2-methylpropionyl-ACP:malonyl-[acyl-carrier-protein] C-acyltransferase (decarboxylating) (rxn05409_c), EC 2.3.1.0
   Malonyl-acyl-carrierprotein- + isobutyryl-ACP -> CO2 + ACP + 4-methyl-3-oxo-pentanoyl-ACP  (cytosol)
   Genes: 47715__SBML_DOThSBML_DOT__peg_._153 and 47715__SBML_DOThSBML_DOT__peg_._158

43. 14-methyl-hexa-decanoyl-ACP:[acyl-carrier-protein] transferase (rxn05452_c), EC 2.3.1.0
   CoA + 2 H+ + 14-methyl-hexa-decanoyl-ACP <-> fa12coa + ACP  (cytosol)
   Genes: 47715__SBML_DOThSBML_DOT__peg_._156

44. anteisoheptadecanoyl-1-acylglycerol-3-phosphate O-acyltransferase (rxn10215_c), EC 2.3.1.51
   fa12coa + 1-anteisoheptadecanoyl-sn-glycerol 3-phosphate -> CoA + H+ + 1,2-dianteisoheptadecanoyl-sn-glycerol 3-phosphate  (cytosol)

45. anteisoheptadecanoyl-Diacylglycerol kinase (rxn10254_c), EC 2.7.1.107
   ATP + 1,2-Dianteisoheptadecanoyl-sn-glycerol <-> ADP + 1,2-dianteisoheptadecanoyl-sn-glycerol 3-phosphate  (cytosol)
   Genes: 47715__SBML_DOThSBML_DOT__peg_._2898

46. anteisoheptadecanoyl-phosphatidate cytidylyltransferase (rxn10221_c), EC 2.7.7.41
   CTP + 1,2-dianteisoheptadecanoyl-sn-glycerol 3-phosphate <-> PPi + H+ + CDP-1,2-dianteisoheptadecanoylglycerol  (cytosol)
   Genes: 47715__SBML_DOThSBML_DOT__peg_._2308

47. anteisoheptadecanoyl-CDPdiacylglycerol:sn-glycerol-3-phosphate 3-phosphatidyltransferase (rxn10260_c), EC 2.7.8.5
   Glycerol-3-phosphate + CDP-1,2-dianteisoheptadecanoylglycerol <-> CMP + Dianteisoheptadecanoylphosphatidylglycerophosphate  (cytosol)
   Genes: 47715__SBML_DOThSBML_DOT__peg_._3048

48. anteisoheptadecanoyl-Phosphatidylglycerophosphate phosphohydrolase (rxn10266_c), EC 3.1.3.27
   H2O + Dianteisoheptadecanoylphosphatidylglycerophosphate -> Phosphate + H+ + Dianteisoheptadecanoylphosphatidylglycerol  (cytosol)

49. anteisoheptadecanoyl-cardiolipin synthase (rxn10338_c)
   2 Dianteisoheptadecanoylphosphatidylglycerol -> Glycerol + Anteisoheptadecanoylcardiolipin (B. subtilis)  (cytosol)

50. Glycerophosphodiester phosphodiesterase (Glycerophosphoglycerol) (rxn08669_c), EC 3.1.4.46
   H2O + Glycerophosphoglycerol <-> H+ + Glycerol-3-phosphate + Glycerol  (cytosol)
   Genes: 47715__SBML_DOThSBML_DOT__peg_._2142 or 47715__SBML_DOThSBML_DOT__peg_._2707 or 47715__SBML_DOThSBML_DOT__peg_._3170

51. isopentadecanoyl-CDPdiacylglycerol:sn-glycerol-3-phosphate 3-phosphatidyltransferase (rxn10262_c), EC 2.7.8.5
   Glycerol-3-phosphate + CDP-1,2-diisopentadecanoylglycerol <-> CMP + Diisopentadecanoylphosphatidylglycerophosphate  (cytosol)
   Genes: 47715__SBML_DOThSBML_DOT__peg_._3048

52. anteisopentadecanoyl-CDPdiacylglycerol:sn-glycerol-3-phosphate 3-phosphatidyltransferase (rxn10263_c), EC 2.7.8.5
   Glycerol-3-phosphate + CDP-1,2-dianteisopentadecanoylglycerol <-> CMP + Dianteisopentadecanoylphosphatidylglycerophosphate  (cytosol)
   Genes: 47715__SBML_DOThSBML_DOT__peg_._3048

53. Phosphatidylglycerol synthase (n-C16:0) (rxn09111_c), EC 2.7.8.5
   Glycerol-3-phosphate + CDP-1,2-dihexadecanoylglycerol <-> CMP + Phosphatidylglycerophosphate dihexadecanoyl  (cytosol)
   Genes: 47715__SBML_DOThSBML_DOT__peg_._3048

54. Phosphatidylglycerol synthase (n-C18:1) (rxn09114_c), EC 2.7.8.5
   Glycerol-3-phosphate + CDP-1,2-dioctadec-11-enoylglycerol <-> CMP + Phosphatidylglycerophosphate dioctadec-11-enoyl  (cytosol)
   Genes: 47715__SBML_DOThSBML_DOT__peg_._3048

55. isohexadecanoyl-CDPdiacylglycerol:sn-glycerol-3-phosphate 3-phosphatidyltransferase (rxn10264_c), EC 2.7.8.5
   Glycerol-3-phosphate + CDP-1,2-diisohexadecanoylglycerol <-> CMP + Diisohexadecanoylphosphatidylglycerophosphate  (cytosol)
   Genes: 47715__SBML_DOThSBML_DOT__peg_._3048

56. glycerol-3-phosphate dehydrogenase (menaquinone-8) (rxn08557_c), EC 1.1.99.5
   Glycerol-3-phosphate + Menaquinone 8 -> Glycerone-phosphate + Menaquinol 8  (cytosol)
   Genes: 47715__SBML_DOThSBML_DOT__peg_._1965

57. Phosphatidylglycerol synthase (n-C18:0) (rxn09113_c), EC 2.7.8.5
   Glycerol-3-phosphate + CDP-1,2-dioctadecanoylglycerol <-> CMP + Phosphatidylglycerophosphate dioctadecanoyl  (cytosol)
   Genes: 47715__SBML_DOThSBML_DOT__peg_._3048

58. Phosphatidylglycerol synthase (n-C14:1) (rxn09110_c), EC 2.7.8.5
   Glycerol-3-phosphate + CDP-1,2-ditetradec-7-enoylglycerol <-> CMP + Phosphatidylglycerophosphate ditetradec-7-enoyl  (cytosol)
   Genes: 47715__SBML_DOThSBML_DOT__peg_._3048

59. Phosphatidylglycerol synthase (n-C14:0) (rxn09109_c), EC 2.7.8.5
   Glycerol-3-phosphate + CDP-1,2-ditetradecanoylglycerol <-> CMP + Phosphatidylglycerophosphate ditetradecanoyl  (cytosol)
   Genes: 47715__SBML_DOThSBML_DOT__peg_._3048

60. isoheptadecanoyl-CDPdiacylglycerol:sn-glycerol-3-phosphate 3-phosphatidyltransferase (rxn10259_c), EC 2.7.8.5
   Glycerol-3-phosphate + CDP-1,2-diisoheptadecanoylglycerol <-> CMP + Diisoheptadecanoylphosphatidylglycerophosphate  (cytosol)
   Genes: 47715__SBML_DOThSBML_DOT__peg_._3048

61. isoheptadecanoyl-Phosphatidylglycerophosphate phosphohydrolase (rxn10265_c), EC 3.1.3.27
   H2O + Diisoheptadecanoylphosphatidylglycerophosphate -> Phosphate + H+ + Diisoheptadecanoylphosphatidylglycerol  (cytosol)

62. isoheptadecanoyl-cardiolipin synthase (rxn10337_c)
   2 Diisoheptadecanoylphosphatidylglycerol -> Glycerol + Isoheptadecanoylcardiolipin (B. subtilis)  (cytosol)

63. isotetradecanoyl-CDPdiacylglycerol:sn-glycerol-3-phosphate 3-phosphatidyltransferase (rxn10261_c), EC 2.7.8.5
   Glycerol-3-phosphate + CDP-1,2-diisotetradecanoylglycerol <-> CMP + Diisotetradecanoylphosphatidylglycerophosphate  (cytosol)
   Genes: 47715__SBML_DOThSBML_DOT__peg_._3048

64. Phosphatidylglycerol synthase (n-C12:0) (rxn09108_c), EC 2.7.8.5
   Glycerol-3-phosphate + CDP-1,2-didodecanoylglycerol <-> CMP + Phosphatidylglycerophosphate didodecanoyl  (cytosol)
   Genes: 47715__SBML_DOThSBML_DOT__peg_._3048

65. Phosphatidylglycerol synthase (n-C16:1) (rxn09112_c), EC 2.7.8.5
   Glycerol-3-phosphate + CDP-1,2-dihexadec-9-enoylglycerol <-> CMP + Phosphatidylglycerophosphate dihexadec-9-enoyl  (cytosol)
   Genes: 47715__SBML_DOThSBML_DOT__peg_._3048

66. isoheptadecanoyl-glycerol-3-phosphate O-acyltransferase (rxn10205_c), EC 2.3.1.15
   Glycerol-3-phosphate + fa11coa -> CoA + 1-isoheptadecanoyl-sn-glycerol 3-phosphate  (cytosol)

67. isoheptadecanoyl-1-acylglycerol-3-phosphate O-acyltransferase (rxn10214_c), EC 2.3.1.51
   fa11coa + 1-isoheptadecanoyl-sn-glycerol 3-phosphate -> CoA + H+ + 1,2-diisoheptadecanoyl-sn-glycerol 3-phosphate  (cytosol)

68. isoheptadecanoyl-Diacylglycerol kinase (rxn10253_c), EC 2.7.1.107
   ATP + 1,2-Diisoheptadecanoyl-sn-glycerol <-> ADP + 1,2-diisoheptadecanoyl-sn-glycerol 3-phosphate  (cytosol)
   Genes: 47715__SBML_DOThSBML_DOT__peg_._2898

69. isoheptadecanoyl-phosphatidate cytidylyltransferase (rxn10220_c), EC 2.7.7.41
   CTP + 1,2-diisoheptadecanoyl-sn-glycerol 3-phosphate <-> PPi + H+ + CDP-1,2-diisoheptadecanoylglycerol  (cytosol)
   Genes: 47715__SBML_DOThSBML_DOT__peg_._2308

70. isoheptadecanoyl-CDPdiacylglycerol-serine O-phosphatidyltransferase (rxn10226_c), EC 2.7.8.8
   L-Serine + CDP-1,2-diisoheptadecanoylglycerol -> CMP + 2 H+ + Diisoheptadecanoylphosphatidylserine  (cytosol)

71. isoheptadecanoyl-phosphatidylserine decarboxylase (rxn10232_c), EC 4.1.1.65
   2 H+ + Diisoheptadecanoylphosphatidylserine -> CO2 + Diisoheptadecanoylphosphatidylethanolamine  (cytosol)

72. Lysophospholipase L2 (2-acylglycerophosphotidate, n-C18:0) (rxn08822_c), EC 3.1.1.5
   2 H+ + Glycerol-3-phosphate + ocdca -> H2O + 2-octadecanoyl-sn-glycerol 3-phosphate  (cytosol)

73. Phospholipase A1 (phosphatidate, n-C18:0) (periplasm) (rxn09128_c), EC 3.1.1.32
   H+ + ocdca + 2-octadecanoyl-sn-glycerol 3-phosphate -> H2O + 1,2-dioctadecanoyl-sn-glycerol 3-phosphate  (cytosol)

74. CDP-diacylglycerol synthetase (n-C18:0) (rxn08311_c), EC 2.7.7.41
   CTP + 1,2-dioctadecanoyl-sn-glycerol 3-phosphate <-> PPi + H+ + CDP-1,2-dioctadecanoylglycerol  (cytosol)
   Genes: 47715__SBML_DOThSBML_DOT__peg_._2308

75. diacylglycerol kinase (n-C18:0) (rxn08299_c), EC 2.7.1.107
   ATP + 1,2-Diacyl-sn-glycerol dioctadecanoyl <-> ADP + 1,2-dioctadecanoyl-sn-glycerol 3-phosphate  (cytosol)
   Genes: 47715__SBML_DOThSBML_DOT__peg_._2898

76. anteisoheptadecanoyl-glycerol-3-phosphate O-acyltransferase (rxn10206_c), EC 2.3.1.15
   Glycerol-3-phosphate + fa12coa -> CoA + 1-anteisoheptadecanoyl-sn-glycerol 3-phosphate  (cytosol)

77. anteisoheptadecanoyl-CDPdiacylglycerol-serine O-phosphatidyltransferase (rxn10227_c), EC 2.7.8.8
   L-Serine + CDP-1,2-dianteisoheptadecanoylglycerol -> CMP + 2 H+ + Dianteisoheptadecanoylphosphatidylserine  (cytosol)

78. anteisoheptadecanoyl-phosphatidylserine decarboxylase (rxn10233_c), EC 4.1.1.65
   2 H+ + Dianteisoheptadecanoylphosphatidylserine -> CO2 + Dianteisoheptadecanoylphosphatidylethanolamine  (cytosol)

79. 12-methyl-tetra-decanoyl-ACP:[acyl-carrier-protein] transferase (rxn05451_c), EC 2.3.1.0
   CoA + 2 H+ + 12-methyl-tetra-decanoyl-ACP <-> fa4coa + ACP  (cytosol)
   Genes: 47715__SBML_DOThSBML_DOT__peg_._156

80. 12-methyl-tridecanoyl-ACP:[acyl-carrier-protein] transferase (rxn05455_c), EC 2.3.1.0
   CoA + 2 H+ + 12-methyl-tridecanoyl-ACP <-> fa1coa + ACP  (cytosol)
   Genes: 47715__SBML_DOThSBML_DOT__peg_._156

81. 15-methyl-hexa-decanoyl-ACP:[acyl-carrier-protein] transferase (rxn05454_c), EC 2.3.1.0
   CoA + 2 H+ + 15-methyl-hexa-decanoyl-ACP <-> fa11coa + ACP  (cytosol)
   Genes: 47715__SBML_DOThSBML_DOT__peg_._156

82. 3-methylbutanoyl-CoA:[acyl-carrier-protein] transferase (rxn05383_c), EC 2.3.1.0
   Isovaleryl-CoA + ACP <-> CoA + H+ + isovaleryl-ACP  (cytosol)
   Genes: 47715__SBML_DOThSBML_DOT__peg_._156

83. 3-methylbutanoyl-ACP:malonyl-[acyl-carrier-protein] C-acyltransferase (decarboxylating) (rxn05384_c), EC 2.3.1.0
   Malonyl-acyl-carrierprotein- + isovaleryl-ACP -> CO2 + ACP + 5-methyl-3-oxo-hexanoyl-ACP  (cytosol)
   Genes: 47715__SBML_DOThSBML_DOT__peg_._153 and 47715__SBML_DOThSBML_DOT__peg_._158

84. 5-methyl-3-oxo-hexanoyl-ACP:NADP+ oxidoreductase (rxn05385_c), EC 1.1.1.0
   NADPH + H+ + 5-methyl-3-oxo-hexanoyl-ACP -> NADP + 5-methyl-3-hydroxy-hexanoyl-ACP  (cytosol)

85. 5-methyl-3-hydroxy-hexanoyl-ACP hydro-lyase (rxn05386_c), EC 4.2.1.0
   5-methyl-3-hydroxy-hexanoyl-ACP -> H2O + 5-methyl-trans-hex-2-enoyl-ACP  (cytosol)

86. 5-methyl-trans-hex-2-enoyl-ACP:NADP+ oxidoreductase (A-specific) (rxn05387_c), EC 1.3.1.0
   NADPH + H+ + 5-methyl-trans-hex-2-enoyl-ACP -> NADP + 5-methyl-hexanoyl-ACP  (cytosol)

87. 5-methyl-hexanoyl-ACP:malonyl-[acyl-carrier-protein] C-acyltransferase (decarboxylating) (rxn05388_c), EC 2.3.1.0
   Malonyl-acyl-carrierprotein- + 5-methyl-hexanoyl-ACP -> CO2 + ACP + 7-methyl-3-oxo-octanoyl-ACP  (cytosol)
   Genes: 47715__SBML_DOThSBML_DOT__peg_._153 and 47715__SBML_DOThSBML_DOT__peg_._158

88. 7-methyl-3-oxo-octanoyl-ACP:NADP+ oxidoreductase (rxn05389_c), EC 1.1.1.0
   NADPH + H+ + 7-methyl-3-oxo-octanoyl-ACP -> NADP + 7-methyl-3-hydroxy-octanoyl-ACP  (cytosol)

89. 7-methyl-3-hydroxy-octanoyl-ACP hydro-lyase (rxn05390_c), EC 4.2.1.0
   7-methyl-3-hydroxy-octanoyl-ACP -> H2O + 7-methyl-trans-oct-2-enoyl-ACP  (cytosol)

90. 7-methyl-trans-oct-2-enoyl-ACP:NADP+ oxidoreductase (A-specific) (rxn05391_c), EC 1.3.1.0
   NADPH + H+ + 7-methyl-trans-oct-2-enoyl-ACP -> NADP + 7-methyl-octanoyl-ACP  (cytosol)

91. 7-methyl-octanoyl-ACP:malonyl-[acyl-carrier-protein] C-acyltransferase (decarboxylating) (rxn05392_c), EC 2.3.1.0
   Malonyl-acyl-carrierprotein- + 7-methyl-octanoyl-ACP -> CO2 + ACP + 9-methyl-3-oxo-decanoyl-ACP  (cytosol)
   Genes: 47715__SBML_DOThSBML_DOT__peg_._153 and 47715__SBML_DOThSBML_DOT__peg_._158

92. 9-methyl-3-oxo-decanoyl-ACP:NADP+ oxidoreductase (rxn05393_c), EC 1.1.1.0
   NADPH + H+ + 9-methyl-3-oxo-decanoyl-ACP -> NADP + 9-methyl-3-hydroxy-decanoyl-ACP  (cytosol)

93. 9-methyl-3-hydroxy-decanoyl-ACP hydro-lyase (rxn05394_c), EC 4.2.1.0
   9-methyl-3-hydroxy-decanoyl-ACP -> H2O + 9-methyl-trans-dec-2-enoyl-ACP  (cytosol)

94. 9-methyl-trans-dec-2-enoyl-ACP:NADP+ oxidoreductase (A-specific) (rxn05395_c), EC 1.3.1.0
   NADPH + H+ + 9-methyl-trans-dec-2-enoyl-ACP -> NADP + 9-methyl-decanoyl-ACP  (cytosol)

95. 9-methyl-decanoyl-ACP:malonyl-[acyl-carrier-protein] C-acyltransferase (decarboxylating) (rxn05396_c), EC 2.3.1.0
   Malonyl-acyl-carrierprotein- + 9-methyl-decanoyl-ACP -> CO2 + ACP + 11-methyl-3-oxo-dodecanoyl-ACP  (cytosol)
   Genes: 47715__SBML_DOThSBML_DOT__peg_._153 and 47715__SBML_DOThSBML_DOT__peg_._158

96. 11-methyl-3-oxo-dodecanoyl-ACP:NADP+ oxidoreductase (rxn05397_c), EC 1.1.1.0
   NADPH + H+ + 11-methyl-3-oxo-dodecanoyl-ACP -> NADP + 11-methyl-3-hydroxy-dodecanoyl-ACP  (cytosol)

97. 11-methyl-3-hydroxy-dodecanoyl-ACP hydro-lyase (rxn05398_c), EC 4.2.1.0
   11-methyl-3-hydroxy-dodecanoyl-ACP -> H2O + 11-methyl-trans-dodec-2-enoyl-ACP  (cytosol)

98. 11-methyl-trans-dodec-2-enoyl-ACP:NADP+ oxidoreductase (A-specific) (rxn05399_c), EC 1.3.1.0
   NADPH + H+ + 11-methyl-trans-dodec-2-enoyl-ACP -> NADP + 11-methyl-dodecanoyl-ACP  (cytosol)

99. 11-methyl-dodecanoyl-ACP:malonyl-[acyl-carrier-protein] C-acyltransferase (decarboxylating) (rxn05400_c), EC 2.3.1.0
   Malonyl-acyl-carrierprotein- + 11-methyl-dodecanoyl-ACP -> CO2 + ACP + 13-methyl-3-oxo-tetra-decanoyl-ACP  (cytosol)
   Genes: 47715__SBML_DOThSBML_DOT__peg_._153 and 47715__SBML_DOThSBML_DOT__peg_._158